Fatty Acid Degradation in Coxiella burnetii
Subsystem of 777.26 (emmamglass/Bacterial_Pathogens_GENRE_Database), a genome-scale metabolic model of Coxiella burnetii. It holds 10 reactions and 14 genes.
The model file names no subsystems; reactions are grouped by the subsystem or pathway that their identifiers have in BiGG, VMH, KEGG or MetaCyc, so a group may be only a fragment of its pathway.
Gene identifiers with a prefix, such as cbs:COXBURSA331_A0689, appear to be sequence matches in KEGG and can belong to other species.

1. Acetyl-Coa C-Acyltransferase, Putative / 3-Ketoacyl-Coa Thiolase, Putative (rxn31210_c), EC 2.3.1.9
   2 Acetyl-CoA ⇌ CoA + Acetoacetyl-CoA  (cytosol)
   Genes: cbs:COXBURSA331_A0689 or cbu:CBU_0974

2. Long-Chain-3-Hydroxyacyl-Coa Dehydrogenase (rxn27455_c), EC 1.1.1.211, 1.1.1.35
   NAD + (S)-3-Hydroxybutyryl-CoA ⇌ Acetoacetyl-CoA + NADH + H+  (cytosol)
   Genes: cbu:CBU_0576

3. Butanoyl-CoA:oxygen 2-oxidoreductase (rxn31412_c), EC 1.3.3.6, 1.3.8.1, 1.3.99.-
   FAD + Butyryl-CoA ⇌ FADH2 + Crotonyl-CoA  (cytosol)
   Genes: alg:AQULUS_10980 or ctc:CTC_01387 or cbu:CBU_0573 or pvc:G3341_04235

4. Probable Enoyl-Coa Hydratase/Isomerase (rxn34630_c), EC 4.2.1.-, 4.2.1.17, 4.2.1.55
   Crotonyl-CoA + H2O ⇌ (S)-3-Hydroxybutyryl-CoA  (cytosol)
   Genes: cbu:CBU_0576 or tmc:LMI_2021

5. (S)-3-Hydroxybutanoyl-CoA 3-epimerase (rxn02345_c), EC 5.1.2.3
   (S)-3-Hydroxybutyryl-CoA ⇌ (R)-3-Hydroxybutanoyl-CoA  (cytosol)
   Genes: cbu:CBU_0576

6. Lauroyl-CoA:(acceptor) 2,3-oxidoreductase (rxn31441_c), EC 1.3.3.6, 1.3.99.-, 1.3.99.13
   FADH2 + (2E)-Dodecenoyl-CoA → Lauroyl-CoA + FAD  (cytosol)
   Genes: alg:AQULUS_10980 or cbu:CBU_0573 or pvc:G3341_04235

7. Octanoyl-CoA:oxygen 2-oxidoreductase (rxn31439_c), EC 1.3.3.6, 1.3.99.-, 1.3.99.13
   FADH2 + (2E)-Octenoyl-CoA → Octanoyl-CoA + FAD  (cytosol)
   Genes: alg:AQULUS_10980 or cbu:CBU_0573 or pvc:G3341_04235

8. Decanoyl-CoA:(acceptor) 2,3-oxidoreductase (rxn31451_c), EC 1.3.3.6, 1.3.99.-, 1.3.99.13
   FADH2 + (2E)-Decenoyl-CoA → Decanoyl-CoA + FAD  (cytosol)
   Genes: alg:AQULUS_10980 or cbu:CBU_0573 or pvc:G3341_04235

9. Long-chain-fatty-acid:[acyl-carrier-protein] ligase (AMP-forming) (rxn05996_c), EC 6.2.1.20
   Higher fatty acid + ATP + ACP ⇌ PPi + AMP + H+ + Acyl-[acyl-carrier protein]  (cytosol)
   Genes: wch:wcw_0031 or mcht:MCHIJ_03860 or rvi:RVIR1_02640 or gta:BCM27_03360

10. primary_alcohol:NAD+ oxidoreductase (rxn05871_c), EC 1.1.1.1, 1.1.1.71
   1-Alcohol + NAD ⇌ RCHO + NADH + H+  (cytosol)
   Genes: jar:G7057_08870 or btm:MC28_2655